# Cardiolipin Biosynthesis CL(18:1(9Z)/18:1(9Z)/20:4(5Z,8Z,11Z,14Z)/22:5(7Z,10Z,13Z,16Z,19Z)) (SMP0079263, PW080279)

Organism: Bos taurus
Category: Metabolic

## Summary
Cardiolipin (CL) is an important component of the inner mitochondrial membrane where it constitutes about 20% of the total lipid composition. It is essential for the optimal function of numerous enzymes that are involved in mitochondrial energy metabolism. (Wikipedia) Cardiolipin biosynthesis occurs mainly in the mitochondria, but there also exists an alternative synthesis route for CDP-diacylglycerol that takes place in the endoplasmic reticulum. This second route may supplement this pathway. All membrane-localized enzymes are coloured dark green in the image. First, dihydroxyacetone phosphate (or glycerone phosphate) from glycolysis is used by the cytosolic enzyme glycerol-3-phosphate dehydrogenase [NAD(+)] to synthesize sn-glycerol 3-phosphate. Second, the mitochondrial outer membrane enzyme glycerol-3-phosphate acyltransferase esterifies an acyl-group to the sn-1 position of sn-glycerol 3-phosphate to form 1-acyl-sn-glycerol 3-phosphate (lysophosphatidic acid or LPA). Third, the enzyme 1-acyl-sn-glycerol-3-phosphate acyltransferase converts LPA into phosphatidic acid (PA or 1,2-diacyl-sn-glycerol 3-phosphate) by esterifying an acyl-group to the sn-2 position of the glycerol backbone. PA is then transferred to the inner mitochondrial membrane to continue cardiolipin synthesis. Fourth, magnesium-dependent phosphatidate cytidylyltransferase catalyzes the conversion of PA into CDP-diacylglycerol. Fifth, CDP-diacylglycerol--glycerol-3-phosphate 3-phosphatidyltransferase synthesizes phosphatidylglycerophosphate (PGP). Sixth, phosphatidylglycerophosphatase and protein-tyrosine phosphatase dephosphorylates PGP to form phosphatidylglycerol (PG). Last, cardiolipin synthase catalyzes the synthesis of cardiolipin by transferring a phosphatidyl group from a second CDP-diacylglycerol to PG. It requires a divalent metal cation cofactor.

## Proteins
Glycerol-3-phosphate dehydrogenase [NAD(+)], cytoplasmic (GPD1, Q5EA88); Phosphatidate cytidylyltransferase 2 (CDS2, A0JNC1); Dihydroxyacetone phosphate acyltransferase (GNPAT, A4IF87); CDP-diacylglycerol--glycerol-3-phosphate 3-phosphatidyltransferase, mitochondrial (PGS1, Q2KJ28); CRLS1 protein (CRLS1, A5PJS7); Protein tyrosine phosphatase, mitochondrial 1 (PTPMT1, Q2NKZ7); 1-acyl-sn-glycerol-3-phosphate acyltransferase delta (AGPAT4, Q5E9R2)

## Metabolites
CDP-DG(18:1(9Z)/18:1(9Z)); CDP-DG(20:4(5Z,8Z,11Z,14Z)/22:5(7Z,10Z,13Z,16Z,19Z)); CL(18:1(9Z)/18:1(9Z)/20:4(5Z,8Z,11Z,14Z)/22:5(7Z,10Z,13Z,16Z,19Z)); Coenzyme A; Cytidine monophosphate; Cytidine triphosphate; Dihydroxyacetone phosphate; Glycerol 3-phosphate; Hydrogen Ion; LPA(18:1(9Z)/0:0); NAD; NADH; Oleoyl-CoA; PA(18:1(9Z)/18:1(9Z)); PG(18:1(9Z)/18:1(9Z)); PGP(18:1(9Z)/18:1(9Z)); Phosphate; Pyrophosphate; Water

## Steps
1. NADH + Dihydroxyacetone phosphate + Hydrogen Ion => NAD + Glycerol 3-phosphate; catalyst: Glycerol-3-phosphate dehydrogenase [NAD(+)], cytoplasmic (GPD1)
2. Oleoyl-CoA + Glycerol 3-phosphate => Coenzyme A + LPA(18:1(9Z)/0:0); catalyst: Dihydroxyacetone phosphate acyltransferase (GNPAT)
3. LPA(18:1(9Z)/0:0) + Oleoyl-CoA => Coenzyme A + PA(18:1(9Z)/18:1(9Z)); catalyst: 1-acyl-sn-glycerol-3-phosphate acyltransferase delta (AGPAT4)
4. Transport: PA(18:1(9Z)/18:1(9Z)) [Mitochondrial Outer Membrane] => PA(18:1(9Z)/18:1(9Z)) [Mitochondrial Inner Membrane]
5. Cytidine triphosphate + PA(18:1(9Z)/18:1(9Z)) => CDP-DG(18:1(9Z)/18:1(9Z)) + Pyrophosphate; catalyst: Phosphatidate cytidylyltransferase 2 (CDS2); EC 2.7.7.41
6. CDP-DG(18:1(9Z)/18:1(9Z)) + Glycerol 3-phosphate => Cytidine monophosphate + PGP(18:1(9Z)/18:1(9Z)); catalyst: CDP-diacylglycerol--glycerol-3-phosphate 3-phosphatidyltransferase, mitochondrial (PGS1); EC 2.7.8.5
7. Water + PGP(18:1(9Z)/18:1(9Z)) => PG(18:1(9Z)/18:1(9Z)) + Phosphate; catalyst: Protein tyrosine phosphatase, mitochondrial 1 (PTPMT1)
8. CDP-DG(20:4(5Z,8Z,11Z,14Z)/22:5(7Z,10Z,13Z,16Z,19Z)) + PG(18:1(9Z)/18:1(9Z)) => Cytidine monophosphate + CL(18:1(9Z)/18:1(9Z)/20:4(5Z,8Z,11Z,14Z)/22:5(7Z,10Z,13Z,16Z,19Z)); catalyst: CRLS1 protein (CRLS1)

## Linked pathways
Glycolysis via Dihydroxyacetone phosphate